One subsystem of GCA_013304445.1 (dienerlab/2026_strain_course), a genome-scale metabolic model of an organism or community that the file does not name: 4 reactions and 4 genes.

1. L-Glutamate:ammonia ligase (ADP-forming), EC 6.3.1.2
   NH3 + ATP + L-Glutamate -> Phosphate + H+ + ADP + L-Glutamine  (cytosol)
   Genes: JAAITA010000004_1_196 or JAAITA010000010_1_68 or JAAITA010000010_1_81

2. L-Aspartate ammonia-lyase, EC 3.5.1.38, 3.5.1.2
   L-Aspartate -> NH3 + Fumarate  (cytosol)
   Genes: JAAITA010000011_1_55

3. glutamine synthetase, putative, EC 6.3.1.2
   NH3 + ATP + Undecaprenyl-diphospho-N-acetylmuramoyl-(N-acetylglucosamine)-L-alanyl-D-glutamyl-L-lysyl-D-alanyl-D-alanine -> Phosphate + H+ + ADP + Undecaprenyl-diphospho-N-acetylmuramoyl-(N-acetylglucosamine)-L-alanyl-D-glutaminyl-L-lysyl-D-alanyl-D-alanine  (cytosol)
   Genes: JAAITA010000004_1_196 or JAAITA010000010_1_68 or JAAITA010000010_1_81

4. glutamine synthetase, putative, EC 6.3.1.2
   NH3 + ATP + Undecaprenyl-diphospho-N-acetylmuramoyl--N-acetylglucosamine-L-ala-D-glu-meso-2-6-diaminopimeloyl-D-ala-D-ala -> Phosphate + H+ + ADP + Undecaprenyl-diphospho-N-acetylmuramoyl-(N-acetylglucosamine)-L-alanyl-D-glutaminyl-meso-2,6-diaminopimeloyl-D-alanyl-D-alanine  (cytosol)
   Genes: JAAITA010000004_1_196 or JAAITA010000010_1_68 or JAAITA010000010_1_81

Subsystem: L-aspartate degradation III (anaerobic)